Cardiolipin Biosynthesis CL(15:0/18:3(9Z,12Z,15Z)/20:0/20:1(11Z)) (SMP0098148, PW099171)

Organism: Drosophila melanogaster
Category: Metabolite Pathway / Metabolic

Description
Cardiolipin (CL) is an important component of the inner mitochondrial membrane where it constitutes about 20% of the total lipid composition. It is essential for the optimal function of numerous enzymes that are involved in mitochondrial energy metabolism (Wikipedia). Cardiolipin biosynthesis occurs mainly in the mitochondria, but there also exists an alternative synthesis route for CDP-diacylglycerol that takes place in the endoplasmic reticulum. This second route may supplement this pathway. All membrane-localized enzymes are coloured dark green in the image. First, dihydroxyacetone phosphate (or glycerone phosphate) from glycolysis is used by the cytosolic enzyme glycerol-3-phosphate dehydrogenase [NAD(+)] to synthesize sn-glycerol 3-phosphate. Second, the mitochondrial outer membrane enzyme glycerol-3-phosphate acyltransferase esterifies an acyl-group to the sn-1 position of sn-glycerol 3-phosphate to form 1-acyl-sn-glycerol 3-phosphate (lysophosphatidic acid or LPA). Third, the enzyme 1-acyl-sn-glycerol-3-phosphate acyltransferase converts LPA into phosphatidic acid (PA or 1,2-diacyl-sn-glycerol 3-phosphate) by esterifying an acyl-group to the sn-2 position of the glycerol backbone. PA is then transferred to the inner mitochondrial membrane to continue cardiolipin synthesis. Fourth, magnesium-dependent phosphatidate cytidylyltransferase catalyzes the conversion of PA into CDP-diacylglycerol. Fifth, CDP-diacylglycerol--glycerol-3-phosphate 3-phosphatidyltransferase synthesizes phosphatidylglycerophosphate (PGP). Sixth, phosphatidylglycerophosphatase and protein-tyrosine phosphatase dephosphorylates PGP to form phosphatidylglycerol (PG). Last, cardiolipin synthase catalyzes the synthesis of cardiolipin by transferring a phosphatidyl group from a second CDP-diacylglycerol to PG. It requires a divalent metal cation cofactor.

Reactions
1. NADH + Dihydroxyacetone phosphate + Hydrogen Ion => NAD + Glycerol 3-phosphate; enzyme: Glycerol-3-phosphate dehydrogenase [NAD(+)], cytoplasmic (Gpdh)
2. Pentadecanoyl-CoA + Glycerol 3-phosphate => Coenzyme A + LPA(15:0/0:0); enzyme: BcDNA.GH07066 (mino)
3. alpha-Linolenoyl-CoA + LPA(15:0/0:0) => Coenzyme A + PA(15:0/18:3(9Z,12Z,15Z)); enzyme: 1-acyl-sn-glycerol-3-phosphate acyltransferase (Agpat1)
4. Transport: PA(15:0/18:3(9Z,12Z,15Z)) [Mitochondrial Outer Membrane] => PA(15:0/18:3(9Z,12Z,15Z)) [Mitochondrial Inner Membrane]
5. Cytidine triphosphate + PA(15:0/18:3(9Z,12Z,15Z)) => CDP-DG(15:0/18:3(9Z,12Z,15Z)) + Pyrophosphate; enzyme: Phosphatidate cytidylyltransferase (CdsA-RA); EC 2.7.7.41
6. CDP-DG(15:0/18:3(9Z,12Z,15Z)) + Glycerol 3-phosphate => Cytidine monophosphate + PGP(15:0/18:3(9Z,12Z,15Z)); enzyme: CDP-diacylglycerol--glycerol-3-phosphate 3-phosphatidyltransferase (PL D); EC 2.7.8.5
7. Water + PGP(15:0/18:3(9Z,12Z,15Z)) => PG(15:0/18:3(9Z,12Z,15Z)) + Phosphate; enzyme: Phosphatidylglycerophosphatase and protein-tyrosine phosphatase 1 (PTPMT1)
8. CDP-DG(20:0/20:1(11Z)) + PG(15:0/18:3(9Z,12Z,15Z)) => Cytidine monophosphate + CL(15:0/18:3(9Z,12Z,15Z)/20:0/20:1(11Z)); enzyme: Probable cardiolipin synthase (CMP-forming) (CLS)

Linked pathways
Glycolysis via Dihydroxyacetone phosphate

Proteins
Phosphatidate cytidylyltransferase (CdsA-RA, B6IDT4); BcDNA.GH07066 (mino, Q9Y137); 1-acyl-sn-glycerol-3-phosphate acyltransferase (Agpat1, Q9VYJ4); Glycerol-3-phosphate dehydrogenase [NAD(+)], cytoplasmic (Gpdh, Q9VML0); CDP-diacylglycerol--glycerol-3-phosphate 3-phosphatidyltransferase (PL D, Q9VE36); Phosphatidylglycerophosphatase and protein-tyrosine phosphatase 1 (PTPMT1, Q9VCI6); Probable cardiolipin synthase (CMP-forming) (CLS, Q9VBN4)

Metabolites
CDP-DG(15:0/18:3(9Z,12Z,15Z)); CDP-DG(20:0/20:1(11Z)); CL(15:0/18:3(9Z,12Z,15Z)/20:0/20:1(11Z)); Coenzyme A; Cytidine monophosphate; Cytidine triphosphate; Dihydroxyacetone phosphate; Glycerol 3-phosphate; Hydrogen Ion; LPA(15:0/0:0); NAD; NADH; PA(15:0/18:3(9Z,12Z,15Z)); PG(15:0/18:3(9Z,12Z,15Z)); PGP(15:0/18:3(9Z,12Z,15Z)); Pentadecanoyl-CoA; Phosphate; Pyrophosphate; Water; alpha-Linolenoyl-CoA

References
PMID 21676256, PMID 22409430, PMID 21985965, PMID 10731132, PMID 12537568, PMID 12537572